AGORA2 Ewingella americana ATCC 33852: Nucleotide salvage pathway
Organism: Ewingella americana ATCC 33852
4 reactions and 4 genes.

1. Adenine Phosphoribosyltransferase (ADPT), EC 2.4.2.7, 2.4.2.8
   Adenine + 5-Phospho-alpha-D-ribose 1-diphosphate -> AMP + Diphosphate  (cytosol)
   Genes: GEAM_RS13460
   Rhea 16612; KEGG R00190; MetaNetX MNXR95482

2. Guanine Phosphoribosyltransferase (GUAPRT), EC 2.4.2.22, 2.4.2.7, 2.4.2.8
   Guanine + 5-Phospho-alpha-D-ribose 1-diphosphate -> GMP + Diphosphate  (cytosol)
   Genes: GEAM_RS01525 or GEAM_RS02685
   Rhea 25427; KEGG R01229; MetaNetX MNXR100409

3. Hypoxanthine Phosphoribosyltransferase (Hypoxanthine) (HXPRT), EC 2.4.2.8
   Hypoxanthine + 5-Phospho-alpha-D-ribose 1-diphosphate -> IMP + Diphosphate  (cytosol)
   Genes: GEAM_RS01525
   Rhea 17976; KEGG R01132; MetaNetX MNXR100752

4. uracil phosphoribosyltransferase (UPPRT), EC 2.4.2.9
   5-Phospho-alpha-D-ribose 1-diphosphate + uracil -> Diphosphate + UMP  (cytosol)
   Genes: GEAM_RS12840 and unknown gene
   KEGG R00966; MetaNetX MNXR105142

Genes: GEAM_RS13460, GEAM_RS01525, GEAM_RS02685, GEAM_RS12840